1610491.6 (emmamglass/ProbioticsAndWomensHealth): Pentose and glucuronate interconversions
Organism: Lampropedia cohaerens
6 reactions and 8 genes.
The model file names no subsystems; reactions are grouped by the subsystem or pathway that their identifiers have in BiGG, VMH, KEGG or MetaCyc, so a group may be only a fragment of its pathway.
Identifiers like acio:EAG14_14050 are KEGG genes, often of other species, which seem to stand in for this genome's matching genes.

1. D-Altronate Hydro-Lyase (2-Dehydro-3-Deoxy-D-Gluconate-Forming) (rxn01122_c), EC 4.2.1.7
   D-Altronate → 2-keto-3-deoxygluconate + H2O  (cytosol)
   Genes: acio:EAG14_14050

2. 2-Dehydro-3-deoxy-D-gluconate:NAD+ 5-oxidoreductase (rxn01124_c), EC 1.1.1.125, 1.1.1.127
   NAD + 2-keto-3-deoxygluconate ⇌ 2,5-Diketo-3-deoxy-D-gluconate + NADH + H+  (cytosol)
   Genes: blin:BLSMQ_0554

3. 2,5-dioxopentanoate:NADP+ 5-oxidoreductase (rxn00196_c), EC 1.2.1.26, 1.2.1.3
   2,5-Dioxopentanoate + H2O + NADP ⇌ NADPH + 2-Oxoglutarate + 2 H+  (cytosol)
   Genes: cnc:CNE_BB1p05400 or ack:C380_00975

4. D-mannonate hydro-lyase (rxn03885_c), EC 4.2.1.8
   D-Mannonate → H2O + 2-keto-3-deoxygluconate  (cytosol)
   Genes: sgl:SG1838

5. D-Altronate:NAD+ 3-oxidoreductase (rxn01857_c), EC 1.1.1.58
   NAD + D-Altronate ⇌ D-Tagaturonate + NADH + H+  (cytosol)
   Genes: dih:G7047_29725

6. GALU (rxn38117_c), EC 2.7.7.9
   Glucose-1-phosphate + UTP ⇌ PPi + UDP-glucose  (cytosol)
   Genes: dao:Desac_2149 or lim:L103DPR2_02460